Tetracycline biosynthesis in Cellulophaga algicola (strain DSM 14237 / IC166 / ACAM 630)
Subsystem of Path2Models BMID000000141668, a genome-scale metabolic model of Cellulophaga algicola (strain DSM 14237 / IC166 / ACAM 630). It holds 1 reaction and 4 genes.
The model assigns no subsystems; reactions are grouped by the KEGG pathway of their KEGG reaction, so a group may be only a fragment of its pathway. Arrows are two-way because the pipeline did not curate directions.

1. Acetyl-CoA:carbon-dioxide ligase (ADP-forming), EC 6.4.1.2
   H(+) + malonyl-CoA(5-) + ADP + phosphate ⇌ acetyl-CoA(4-) + ATP + bicarbonate  (intracellular)
   Genes: Celal_1338 or Celal_1339 or Celal_2243 or Celal_2544